A KEGG organism pathway
Organism: Salmonella enterica subsp. enterica serovar Tennessee (Prokaryotes > Bacteria > Enterobacteria > Salmonella)
The steps and any description are KEGG's general ones. This genome's genes are matched to them by orthology.

## Reaction sequence 1
Step 1: Acetyl-CoA + Oxaloacetate <=> Citrate. Citrate + CoA <=> Acetyl-CoA + H2O + Oxaloacetate (R00351, EC 2.3.3.1, 2.3.3.5). Catalysed by citrate synthase: gltA (SEET0819_10565); 2-methylcitrate synthase: SEET0819_08800.
Step 2: Citrate <=> Isocitrate. Citrate <=> cis-Aconitate + H2O (R01325, EC 4.2.1.3). Catalysed by aconitate hydratase 2 / 2-methylisocitrate dehydratase: SEET0819_07680; aconitate hydratase A / 2-methylisocitrate dehydratase: SEET0819_15295. Then: Isocitrate <=> cis-Aconitate + H2O (R01900, EC 4.2.1.3). Catalysed by aconitate hydratase 2 / 2-methylisocitrate dehydratase: SEET0819_07680; aconitate hydratase A / 2-methylisocitrate dehydratase: SEET0819_15295. Alternatively: Citrate <=> Isocitrate (R01324, EC 4.2.1.3). Catalysed by aconitate hydratase 2 / 2-methylisocitrate dehydratase: SEET0819_07680; aconitate hydratase A / 2-methylisocitrate dehydratase: SEET0819_15295.
Step 3: Isocitrate => 2-Oxoglutarate. Isocitrate + NADP+ <=> Oxalosuccinate + NADPH + H+ (R01899, EC 1.1.1.42). Catalysed by isocitrate dehydrogenase: SEET0819_12835. Then: Oxalosuccinate <=> 2-Oxoglutarate + CO2 (R00268, EC 1.1.1.42). Catalysed by isocitrate dehydrogenase: SEET0819_12835. Alternatively: Isocitrate + NADP+ <=> 2-Oxoglutarate + CO2 + NADPH + H+ (R00267, EC 1.1.1.42). Catalysed by isocitrate dehydrogenase: SEET0819_12835.
Step 4: 2-Oxoglutarate + Enzyme N6-(lipoyl)lysine => [Dihydrolipoyllysine-residue succinyltransferase] S-succinyldihydrolipoyllysine. 2-Oxoglutarate + Thiamin diphosphate <=> 3-Carboxy-1-hydroxypropyl-ThPP + CO2 (R00621, EC 1.2.4.2). Catalysed by 2-oxoglutarate dehydrogenase E1 component: SEET0819_10590. Then: 3-Carboxy-1-hydroxypropyl-ThPP + Enzyme N6-(lipoyl)lysine <=> [Dihydrolipoyllysine-residue succinyltransferase] S-succinyldihydrolipoyllysine + Thiamin diphosphate (R03316, EC 1.2.4.2). Catalysed by 2-oxoglutarate dehydrogenase E1 component: SEET0819_10590. Alternatively: 2-Oxoglutarate + Enzyme N6-(lipoyl)lysine <=> [Dihydrolipoyllysine-residue succinyltransferase] S-succinyldihydrolipoyllysine + CO2 (R01700, EC 1.2.4.2). Catalysed by 2-oxoglutarate dehydrogenase E1 component: SEET0819_10590.
Step 5: [Dihydrolipoyllysine-residue succinyltransferase] S-succinyldihydrolipoyllysine <=> Succinyl-CoA + Enzyme N6-(dihydrolipoyl)lysine. Succinyl-CoA + Enzyme N6-(dihydrolipoyl)lysine <=> CoA + [Dihydrolipoyllysine-residue succinyltransferase] S-succinyldihydrolipoyllysine (R02570, EC 2.3.1.61). Catalysed by 2-oxoglutarate dehydrogenase E2 component (dihydrolipoamide succinyltransferase): SEET0819_10595.
Step 6: Enzyme N6-(dihydrolipoyl)lysine <=> Enzyme N6-(lipoyl)lysine. Enzyme N6-(dihydrolipoyl)lysine + NAD+ <=> Enzyme N6-(lipoyl)lysine + NADH + H+ (R07618, EC 1.8.1.4). Catalysed by dihydrolipoyl dehydrogenase: SEET0819_07655.
Step 7: Succinyl-CoA <=> Succinate. ATP + Succinate + CoA <=> ADP + Orthophosphate + Succinyl-CoA (R00405, EC 6.2.1.5). Catalysed by succinyl-CoA synthetase alpha subunit: SEET0819_10605; succinyl-CoA synthetase beta subunit: sucC (SEET0819_10600).
Step 8: Succinate <=> Fumarate. Quinone + Succinate <=> Hydroquinone + Fumarate (R02164, EC 1.3.5.1). Catalysed by succinate dehydrogenase flavoprotein subunit: sdhA (SEET0819_10580); succinate dehydrogenase iron-sulfur subunit: sdhB (SEET0819_10585); succinate dehydrogenase cytochrome b subunit: sdhC (SEET0819_10570); succinate dehydrogenase membrane anchor subunit: sdhD (SEET0819_10575); succinate dehydrogenase flavoprotein subunit: SEET0819_05590; succinate dehydrogenase iron-sulfur subunit: SEET0819_05585; succinate dehydrogenase subunit C: SEET0819_05580; succinate dehydrogenase subunit D: SEET0819_05575.
Step 9: Fumarate <=> (S)-Malate. (S)-Malate <=> Fumarate + H2O (R01082, EC 4.2.1.2). Catalysed by fumarate hydratase D: SEET0819_13590; fumarate hydratase, class I: SEET0819_05325, SEET0819_14000; fumarate hydratase subunit alpha: SEET0819_10750; fumarate hydratase subunit beta: SEET0819_10745; fumarate hydratase, class II: fumC (SEET0819_14005).
Step 10: (S)-Malate <=> Oxaloacetate. (S)-Malate + NAD+ <=> Oxaloacetate + NADH + H+ (R00342, EC 1.1.1.37). Catalysed by malate dehydrogenase: SEET0819_00400.

## Reaction sequence 2
Step 1: Pyruvate + Thiamin diphosphate => 2-(alpha-Hydroxyethyl)thiamine diphosphate. Pyruvate + Thiamin diphosphate <=> 2-(alpha-Hydroxyethyl)thiamine diphosphate + CO2 (R00014, EC 1.2.4.1). Catalysed by pyruvate dehydrogenase E1 component: aceE (SEET0819_07645).
Step 2: 2-(alpha-Hydroxyethyl)thiamine diphosphate + Enzyme N6-(lipoyl)lysine <=> [Dihydrolipoyllysine-residue acetyltransferase] S-acetyldihydrolipoyllysine + Thiamin diphosphate (R03270, EC 1.2.4.1). Catalysed by pyruvate dehydrogenase E1 component: aceE.
Step 3: [Dihydrolipoyllysine-residue acetyltransferase] S-acetyldihydrolipoyllysine <=> Acetyl-CoA + Enzyme N6-(dihydrolipoyl)lysine. Acetyl-CoA + Enzyme N6-(dihydrolipoyl)lysine <=> CoA + [Dihydrolipoyllysine-residue acetyltransferase] S-acetyldihydrolipoyllysine (R02569, EC 2.3.1.12). Catalysed by pyruvate dehydrogenase E2 component (dihydrolipoyllysine-residue acetyltransferase): aceF (SEET0819_07650).
  Alternative to steps 1-3: Pyruvate => Acetyl-CoA. Pyruvate + CoA + NAD+ <=> Acetyl-CoA + CO2 + NADH + H+ (R00209, EC 1.2.1.104). Catalysed by pyruvate dehydrogenase E1 component: aceE; dihydrolipoyl dehydrogenase: SEET0819_07655; pyruvate dehydrogenase E2 component (dihydrolipoyllysine-residue acetyltransferase): aceF. Alternatively: 2 Reduced ferredoxin + Acetyl-CoA + CO2 + 2 H+ <=> 2 Oxidized ferredoxin + Pyruvate + CoA (R01196, EC 1.2.7.1). Catalysed by pyruvate-ferredoxin/flavodoxin oxidoreductase: SEET0819_14950. Alternatively: Pyruvate + CoA + Oxidized flavodoxin <=> Acetyl-CoA + CO2 + Reduced flavodoxin (R10866, EC 1.2.8.1). Catalysed by pyruvate-ferredoxin/flavodoxin oxidoreductase: SEET0819_14950.
Step 4: Enzyme N6-(dihydrolipoyl)lysine <=> Enzyme N6-(lipoyl)lysine. Reaction R07618 (SEET0819_07655), as in step 6 of reaction sequence 1.

## Further reactions
  Oxaloacetate => Phosphoenolpyruvate. ATP + Oxaloacetate <=> ADP + Phosphoenolpyruvate + CO2 (R00341, EC 4.1.1.49). Catalysed by phosphoenolpyruvate carboxykinase (ATP): SEET0819_01095.

Name of this pathway: Citrate cycle (TCA cycle) - Salmonella enterica subsp. enterica serovar Tennessee
KEGG pathway senc00020
Class: Metabolism > Carbohydrate metabolism

The citrate cycle (TCA cycle, Krebs cycle) is an important aerobic pathway for the final steps of the oxidation of carbohydrates and fatty acids. The cycle starts with acetyl-CoA, the activated form of acetate, derived from glycolysis and pyruvate oxidation for carbohydrates and from beta oxidation of fatty acids. The two-carbon acetyl group in acetyl-CoA is transferred to the four-carbon compound of oxaloacetate to form the six-carbon compound of citrate. In a series of reactions two carbons in citrate are oxidized to CO2 and the reaction pathway supplies NADH for use in the oxidative phosphorylation and other metabolic processes. The pathway also supplies important precursor metabolites including 2-oxoglutarate. At the end of the cycle the remaining four-carbon part is transformed back to oxaloacetate. According to the genome sequence data, many organisms seem to lack genes for the full cycle, but contain genes for specific segments.

## Modules complete in this genome
  Citrate cycle, first carbon oxidation, oxaloacetate => 2-oxoglutarate (M00010)
  Citrate cycle, second carbon oxidation, 2-oxoglutarate => oxaloacetate (M00011)
  Gluconeogenesis, oxaloacetate => fructose-6P (M00003)
  Citrate cycle (TCA cycle, Krebs cycle) (M00009)
  Pyruvate oxidation, pyruvate => acetyl-CoA (M00307)
  Methylcitrate cycle (M00982)
